Oxidative Phosphorylation in an organism or community that the file does not name
Subsystem of C_reinhardtii_iCre1355_auto (ankueken/network_reduction_by_balanced_complexes), a genome-scale metabolic model of an organism or community that the file does not name. It holds 6 reactions.
The model file names no subsystems; reactions are grouped by the subsystem or pathway that their identifiers have in BiGG, VMH, KEGG or MetaCyc, so a group may be only a fragment of its pathway.

- H2O + Diphosphate → 2 Phosphate in the chloroplast. Inorganic diphosphatase (EC 3.6.1.1), no gene assigned.
- H2O + Diphosphate → 2 Phosphate in the mitochondrion. Inorganic pyrophosphatase (EC 3.6.1.1), no gene assigned.
- 5 H+ [mitochondrion] + NADH [mitochondrion] + Ubiquinone-8 [mitochondrion] → 4 H+ [mitochondrial intermembrane space] + NAD+ [mitochondrion] + Ubiquinol-8 [mitochondrion]. NADH:ubiquinone oxidoreductase Complex I, no gene assigned.
- 2 Ferrocytochrome c C42H53FeN8O6S2 + Hydrogen peroxide → 2 Ferricytochrome c C42H52FeN8O6S2 + 2 H2O in the mitochondrion. Cytochrome c peroxidase  mitochondrial, no gene assigned.
- 2 Ferricytochrome c C42H52FeN8O6S2 [mitochondrion] + 2 H+ [mitochondrion] + Ubiquinol-8 [mitochondrion] → 2 Ferrocytochrome c C42H53FeN8O6S2 [mitochondrion] + 4 H+ [mitochondrial intermembrane space] + Ubiquinone-8 [mitochondrion]. Ubiquinol-cytochrome c oxidoreductase Complex III, no gene assigned.
- 4 Ferrocytochrome c C42H53FeN8O6S2 [mitochondrion] + 8 H+ [mitochondrion] + O2 [mitochondrion] → 4 Ferricytochrome c C42H52FeN8O6S2 [mitochondrion] + 4 H+ [mitochondrial intermembrane space] + 2 H2O [mitochondrion]. Cytochrome c oxidase Complex IV, no gene assigned.